1338.85 (emmamglass/PATHGENN): Glycerophospholipid metabolism
Organism: Streptococcus intermedius
9 reactions and 6 genes.
The model file names no subsystems; reactions are grouped by the subsystem or pathway that their identifiers have in BiGG, VMH, KEGG or MetaCyc, so a group may be only a fragment of its pathway.
Gene identifiers with a prefix, such as sie:SCIM_0173, appear to be sequence matches in KEGG and can belong to other species.

1. Glycerophosphodiester phosphodiesterase (Glycerophosphoethanolamine), EC 3.1.4.2, 3.1.4.46
   Glycerophosphoethanolamine + H2O -> Aminoethanol + H+ + Glycerol-3-phosphate  (cytosol)
   Genes: sie:SCIM_0173

2. CDPdiacylglycerol:sn-glycerol-3-phosphate 3-phosphatidyltransferase, EC 2.7.8.5
   Glycerol-3-phosphate + CDP-diacylglycerol <-> CMP + H+ + Phosphatidylglycerophosphate  (cytosol)
   Genes: sie:SCIM_1690

3. 1.1.1.8-RXN, EC 1.1.1.94
   NAD + Glycerol-3-phosphate <-> NADH + H+ + Glycerone-phosphate  (cytosol)
   Genes: sib:SIR_1691

4. Glycerol-3-Phosphate Dehydrogenase (Nad(P)+)-(Nadp), EC 1.1.1.94
   NADP + Glycerol-3-phosphate <-> NADPH + H+ + Glycerone-phosphate  (cytosol)
   Genes: sib:SIR_1691

5. CTP:sn-glycerol-3-phosphate cytidylyltransferase, EC 2.7.7.39
   CTP + Glycerol-3-phosphate <-> PPi + CDPglycerol  (cytosol)

6. Sn-Glycero-3-Phosphocholine Glycerophosphohydrolase, EC 3.1.4.2, 3.1.4.46
   Glycerophosphocholine + H2O -> Choline + H+ + Glycerol-3-phosphate  (cytosol)
   Genes: sie:SCIM_0173

7. cardiolipin synthase, EC 2.7.8.-
   2 Phosphatidylglycerol <-> Cardiolipin + Glycerol  (cytosol)
   Genes: sie:SCIM_1588

8. CDPdiacylglycerol phosphatidylhydrolase, EC 3.6.1.26
   H2O + CDP-diacylglycerol <-> 1,2-diacyl-sn-glycerol 3-phosphate + CMP + 2 H+  (cytosol)
   Genes: siu:SII_0278

9. CTP:phosphatidate cytidyltransferase, EC 2.7.7.41
   CTP + 1,2-diacyl-sn-glycerol 3-phosphate <-> PPi + CDP-diacylglycerol  (cytosol)
   Genes: sie:SCIM_1476

Genes: sie:SCIM_1690, siu:SII_0278, sie:SCIM_0173, sie:SCIM_1476, sie:SCIM_1588, sib:SIR_1691